244362.0 (lanl/friendlyNets): genome-scale metabolic model of Ruminococcus sp. YE71
File 244362.0.xml in the GitHub repository lanl/friendlyNets.

The model has 961 reactions, 952 metabolites and 655 genes. Metabolites by compartment: cytosol 872, extracellular space 80.
The model file names no subsystems; reactions are grouped by the subsystem or pathway that their identifiers have in BiGG, VMH, KEGG or MetaCyc, so a group may be only a fragment of its pathway.

Subsystems (reactions, genes):
- Reactions with no subsystem: 257, 204
- Transport: 91, 81
- Exchange and demand reactions: 83, 0
- Purine metabolism: 49, 39
- Pyrimidine metabolism: 40, 31
- Porphyrin and chlorophyll metabolism: 30, 23
- Fatty acid biosynthesis: 24, 13
- Arginine and proline metabolism: 19, 19
- Phenylalanine, tyrosine and tryptophan biosynthesis: 18, 15
- Glycine, serine and threonine metabolism: 17, 18
- Cysteine and methionine metabolism: 16, 30
- Alanine, aspartate and glutamate metabolism: 14, 22
- Nicotinate and nicotinamide metabolism: 14, 13
- Pantothenate and CoA biosynthesis: 13, 8
- Glycolysis / Gluconeogenesis: 12, 15
- Galactose metabolism: 12, 14
- Terpenoid backbone biosynthesis: 11, 7
- Amino sugar and nucleotide sugar metabolism: 11, 12
- Ubiquinone and other terpenoid-quinone biosynthesis: 11, 5
- Lysine biosynthesis: 11, 9
- Histidine metabolism: 10, 11
- Valine, leucine and isoleucine biosynthesis: 10, 9
- Thiamine metabolism: 9, 7
- One carbon pool by folate: 9, 7
- Propanoate metabolism: 8, 15
- Peptidoglycan biosynthesis: 7, 6
- Starch and sucrose metabolism: 7, 10
- Folate biosynthesis: 7, 4
- Vitamin B6 metabolism: 7, 6
- Citrate cycle (TCA cycle): 6, 5
- Pentose and glucuronate interconversions: 6, 5
- biotin biosynthesis I: 6, 6
- Fructose and mannose metabolism: 5, 4
- Pentose phosphate pathway: 5, 6
- Pyruvate metabolism: 5, 8
- Streptomycin biosynthesis: 4, 10
- Biotin metabolism: 4, 4
- superpathway of chorismate metabolism: 4, 1
- Lipopolysaccharide biosynthesis: 4, 5
- Glutathione metabolism: 3, 5
- Methane metabolism: 3, 3
- Glycerolipid metabolism: 3, 3
- Glycerophospholipid metabolism: 3, 1
- Valine, leucine and isoleucine degradation: 3, 1
- Nitrogen metabolism: 3, 2
- D-Glutamine and D-glutamate metabolism: 3, 3
- ubiquinol-8 biosynthesis (eukaryotic): 3, 0
- glycine biosynthesis II: 3, 0
- L-methionine biosynthesis I: 3, 0
- Lysine degradation: 2, 1
- Taurine and hypotaurine metabolism: 2, 2
- Phenylalanine metabolism: 2, 5
- Sulfur metabolism: 2, 5
- Riboflavin metabolism: 2, 1
- Carbon fixation in photosynthetic organisms: 2, 3
- Glyoxylate and dicarboxylate metabolism: 2, 4
- Butanoate metabolism: 2, 5
- ATP biosynthesis: 2, 12
- adenosylcobalamin biosynthesis II (aerobic): 2, 1
- D-Alanine metabolism: 2, 2
- beta-Alanine metabolism: 2, 2
- long-chain fatty acid activation: 2, 1
- thiazole biosynthesis II (aerobic bacteria): 2, 3
- Biosynthesis of siderophore group nonribosomal peptides: 1, 2
- (aminomethyl)phosphonate degradation: 1, 1
- poly(ribitol phosphate) wall teichoic acid biosynthesis I (B. subtilis): 1, 1
- L-lysine biosynthesis I: 1, 1
- fructoselysine and psicoselysine degradation: 1, 1
- rubber biosynthesis: 1, 2
- ophiobolin F biosynthesis: 1, 1
- Benzoate degradation: 1, 1
- 9-decynoate biosynthesis: 1, 3
- sedoheptulose bisphosphate bypass: 1, 2
- thiamine diphosphate biosynthesis I (E. coli): 1, 1
- molybdenum cofactor biosynthesis: 1, 1
- base-degraded thiamine salvage: 1, 1
- biotin biosynthesis II: 1, 1
- thiazole biosynthesis I (facultative anaerobic bacteria): 1, 1
- reductive acetyl coenzyme A pathway I (homoacetogenic bacteria): 1, 1
- S-methyl-5'-thioadenosine degradation III: 1, 1
- methylerythritol phosphate pathway I: 1, 1
- UDP-N-acetyl-beta-L-fucosamine biosynthesis: 1, 3
- glycogen degradation I: 1, 2
- Tryptophan metabolism: 1, 0
- L-lysine degradation VII: 1, 0
- enterobacterial common antigen biosynthesis: 1, 0
- trehalose biosynthesis I: 1, 0
- L-histidine degradation V: 1, 0
- mixed acid fermentation: 1, 0
- L-cysteine degradation II: 1, 0

Biomass reaction biomass: 0.00719528 Siroheme + 0.00719528 Mn2+ + 0.0251172 Phosphatidylglycerol dioctadecanoyl + 0.00309563 Stearoyllipoteichoic acid (n=24), linked, unsubstituted + 0.00309563 Stearoyllipoteichoic acid (n=24), linked, glucose substituted + 0.00719528 Heme + 0.0251172 Stearoylcardiolipin (B. subtilis) + 0.00309563 Stearoyllipoteichoic acid (n=24), linked, N-acetyl-D-glucosamine + 0.00309563 tcam + 0.00719528 Ca2+ + 0.00309563 Stearoyllipoteichoic acid (n=24), linked, D-alanine substituted + 0.00719528 Cl- + 0.00719528 2-Demethylmenaquinone 8 + 0.0116907 dGTP + 0.00719528 S-Adenosyl-L-methionine + 0.409331 Glycine + 0.176189 L-Phenylalanine + RNA transcription + Protein biosynthesis + 0.161028 L-Proline + 0.00719528 Calomide + 0.00719528 Tetrahydrofolate + 0.00719528 FAD + 0.0544956 L-Tryptophan + 0.0151845 TTP + 0.0424026 GTP + 0.00309563 glycerol teichoic acid (n=45), linked, unsubstituted + 0.11104 L-Tyrosine + 0.186842 L-Threonine + 0.267561 L-Alanine + 0.00719528 Sulfate + 0.0261242 CTP + 0.261005 L-Glutamine + 0.0251172 phosphatidylethanolamine dioctadecanoyl + 41.2914 ATP + 0.00719528 NADP + 0.056954 L-Cysteine + 0.00719528 Fe2+ + 0.00719528 BIOT + 0.193398 L-Arginine + 0.00719528 Putrescine + 0.34746 L-Leucine + 0.00719528 UDP-N-acetylglucosamine + 0.00719528 CoA + 0.00719528 ACP + 0.00719528 Spermidine + 0.148326 L-Aspartate + 0.00719528 TPP + 0.00309563 glycerol teichoic acid (n=45), linked, D-ala substituted + 0.00719528 Mg + 0.00309563 Bactoprenyl diphosphate + 0.00719528 NAD + DNA replication + 0.261005 L-Glutamate + 0.00309563 Peptidoglycan polymer (n subunits) + 0.0151845 dATP + 0.00719528 FMN + 0.00719528 K+ + 0.216753 L-Serine + 0.00719528 GSH + 0.00719528 Zn2+ + 0.00719528 Menaquinone 8 + 0.307716 L-Valine + 0.148326 L-Asparagine + 41.257 H+ + 0.0819482 L-Histidine + 0.113498 L-Methionine + 0.0116907 dCTP + 0.00719528 Riboflavin + 0.270429 L-Isoleucine + 0.0282247 UTP + 0.00719528 5-Methyltetrahydrofolate + 0.00719528 fe3 + 0.323695 L-Lysine + 0.00719528 10-Formyltetrahydrofolate + 0.00309563 glycerol teichoic acid (n=45), linked, glucose substituted + 0.00719528 Ubiquinone-8 + 0.00719528 Co2+ + 0.00719528 Cu2+ + 0.00719528 Pyridoxal phosphate => 0.00719528 Cobinamide + Biomass + 41.2498 Phosphate + 0.00719528 apo-ACP + 0.00719528 Dimethylbenzimidazole + 41.257 ADP + 0.0123825 Peptidoglycan polymer (n-1 subunits) + 45.354 H2O + 0.184897 PPi